Generated by homology with MetaCyc database (JunGeng/Microbiota-D3): Bifidobacterium shunt
Organism: Acidaminococcus fermentans DSM 20731
12 reactions and 12 genes.

reaction | equation | compartment | EC | gene rule | PMID
L-lactate dehydrogenase | (S)-lactate + NAD+ <=> NADH + H+ + pyruvate | system | 1.1.1.27 | ACFER_RS05365 | -
glucokinase;alpha-D-glucopyranose 6-kinase;ATP:D-glucose 6-phosphotransferase;hexokinase | ATP + D-Glucose => ADP + D-glucose-6-phosphate + H+ | system | 2.7.1.1, 2.7.1.2 | ACFER_RS02560 | -
phosphohexose isomerase;phosphoglucose isomerase;glucose-6-phosphate isomerase;Glucose-6-phosphate isomerase;glucose 6-phosphate isomerase | D-glucose-6-phosphate <=> beta-D-fructofuranose 6-phosphate | system | 5.3.1.9 | ACFER_RS03105 | -
glyceraldehyde-3-phosphate dehydrogenase;NAD-dependent glyceraldehyde-3-phosphate dehydrogenase;NAD+-dependent glyceraldehyde-3-phosphate dehydrogenase;glyceraldehyde 3-phosphate dehydrogenase | D-glyceraldehyde 3-phosphate + NAD+ + phosphate <=> 3-phospho-D-glyceroyl-phosphate + NADH + H+ | system | 1.2.1.12 | gap | -
phosphoglycerate kinase;3-phosphoglycerate kinase | ATP + 3-phospho-D-glycerate <=> ADP + 3-phospho-D-glyceroyl-phosphate | system | 2.7.2.3 | tpiA | -
acetate kinase | acetate + ATP <=> acetyl phosphate + ADP | system | 2.7.2.1 | ACFER_RS07120 | -
2,3-bisphosphoglycerate-independent phosphoglycerate mutase;2,3-bisphosphoglycerate-dependent phosphoglycerate mutase;cofactor-independent phosphoglycerate mutase | 2-phospho-D-glycerate <=> 3-phospho-D-glycerate | system | 5.4.2.12 | gpmI | -
enolase;phosphoglycerate enolase;phosphopyruvate hydratase | 2-phospho-D-glycerate <=> phosphoenolpyruvate + H2O | system | 4.2.1.11 | eno | -
pyruvate kinase | ADP + phosphoenolpyruvate + H+ => ATP + pyruvate | system | 2.7.1.40 | pyk | -
transketolase;sedoheptulose-7-phosphate:D-glyceraldehyde-3-phosphate glycoaldehyde transferase | Sedoheptulose7-phosphate + D-glyceraldehyde 3-phosphate <=> ribose-5-phosphate + D-xylulose 5-phosphate | system | 2.2.1.1 | tkt | -
ribose-5-phosphate isomerase;ribose-5-phosphate isomerase A;ribose 5-phosphate isomerase | ribose-5-phosphate <=> D-ribulose 5-phosphate | system | 5.3.1.6 | rpiB | -
ribulose-phosphate 3-epimerase;ribulose phosphate 3-epimerase;pentose-5-phosphate 3-epimerase | D-ribulose 5-phosphate <=> D-xylulose 5-phosphate | system | 5.1.3.1 | rpe | -